A KEGG organism pathway
Organism: Achromobacter sp. AONIH1 (Prokaryotes > Bacteria > Betaproteobacteria > Achromobacter)
Genes are placed on KEGG's reference pathway by orthology. The organism may not use every step.

## Reaction sequence 1
(1) ADP => dADP. dADP + Thioredoxin disulfide + H2O <=> Thioredoxin + ADP (R02017, EC 1.17.4.1). Catalysed by ribonucleoside-diphosphate reductase alpha chain: C2U31_07980, C2U31_20205, C2U31_27110; ribonucleoside-diphosphate reductase beta chain: C2U31_07975, C2U31_27115.
(2) dADP <=> dATP. ATP + dADP <=> ADP + dATP (R01137, EC 2.7.4.6). Catalysed by nucleoside-diphosphate kinase: C2U31_25410.
(3) New starting compound: GDP => dGDP. dGDP + Thioredoxin disulfide + H2O <=> GDP + Thioredoxin (R02019, EC 1.17.4.1). Catalysed by ribonucleoside-diphosphate reductase alpha chain: C2U31_07980, C2U31_20205, C2U31_27110; ribonucleoside-diphosphate reductase beta chain: C2U31_07975, C2U31_27115.
(4) dGDP <=> dGTP. ATP + dGDP <=> ADP + dGTP (R01857, EC 2.7.4.6). Catalysed by nucleoside-diphosphate kinase: C2U31_25410.
(5) New starting compound: CDP => dCDP. dCDP + Thioredoxin disulfide + H2O <=> Thioredoxin + CDP (R02024, EC 1.17.4.1). Catalysed by ribonucleoside-diphosphate reductase alpha chain: C2U31_07980, C2U31_20205, C2U31_27110; ribonucleoside-diphosphate reductase beta chain: C2U31_07975, C2U31_27115.
(6) dCDP <=> dCTP. ATP + dCDP <=> ADP + dCTP (R02326, EC 2.7.4.6). Catalysed by nucleoside-diphosphate kinase: C2U31_25410.
(7) New starting compound: UDP <=> dUDP. dUDP + Thioredoxin disulfide + H2O <=> Thioredoxin + UDP (R02018, EC 1.17.4.1). Catalysed by ribonucleoside-diphosphate reductase alpha chain: C2U31_07980, C2U31_20205, C2U31_27110; ribonucleoside-diphosphate reductase beta chain: C2U31_07975, C2U31_27115.
(8) dUDP <=> dUTP. ATP + dUDP <=> ADP + dUTP (R02331, EC 2.7.4.6). Catalysed by nucleoside-diphosphate kinase: C2U31_25410.

## Reaction sequence 2
(1) IMP => Xanthosine 5'-phosphate. IMP + NAD+ + H2O <=> Xanthosine 5'-phosphate + NADH + H+ (R01130, EC 1.1.1.205). Catalysed by IMP dehydrogenase: C2U31_22810.
(2) Xanthosine 5'-phosphate => GMP. ATP + Xanthosine 5'-phosphate + Ammonia <=> AMP + Diphosphate + GMP (R01230, EC 6.3.5.2). Catalysed by GMP synthase (glutamine-hydrolysing): C2U31_18425, guaA (C2U31_22805). Alternatively: ATP + Xanthosine 5'-phosphate + L-Glutamine + H2O <=> AMP + Diphosphate + GMP + L-Glutamate (R01231, EC 6.3.5.2). Catalysed by GMP synthase (glutamine-hydrolysing): C2U31_18425, guaA.
(3) GMP <=> GDP. ATP + GMP <=> ADP + GDP (R00332, EC 2.7.4.8). Catalysed by guanylate kinase: C2U31_20955.
(4) GDP <=> GTP. ATP + GDP <=> ADP + GTP (R00330, EC 2.7.4.6). Catalysed by nucleoside-diphosphate kinase: C2U31_25410.

## Reaction sequence 3
(1) UMP <=> UDP. ATP + UMP <=> ADP + UDP (R00158, EC 2.7.4.22). Catalysed by uridylate kinase: C2U31_18300.
(2) UDP <=> UTP. ATP + UDP <=> ADP + UTP (R00156, EC 2.7.4.6). Catalysed by nucleoside-diphosphate kinase: C2U31_25410.
(3) UTP => CTP. ATP + UTP + Ammonia <=> ADP + Orthophosphate + CTP (R00571, EC 6.3.4.2). Catalysed by CTP synthase: pyrG (C2U31_13315). Alternatively: ATP + UTP + L-Glutamine + H2O <=> ADP + Orthophosphate + CTP + L-Glutamate (R00573, EC 6.3.4.2). Catalysed by CTP synthase: pyrG.
(4) CTP <=> CDP. ATP + CDP <=> ADP + CTP (R00570, EC 2.7.4.6). Catalysed by nucleoside-diphosphate kinase: C2U31_25410.

## Reaction sequence 4
(1) IMP => N6-(1,2-Dicarboxyethyl)-AMP. GTP + IMP + L-Aspartate <=> GDP + Orthophosphate + N6-(1,2-Dicarboxyethyl)-AMP (R01135, EC 6.3.4.4). Catalysed by adenylosuccinate synthase: C2U31_25340.
(2) N6-(1,2-Dicarboxyethyl)-AMP => AMP. N6-(1,2-Dicarboxyethyl)-AMP <=> Fumarate + AMP (R01083, EC 4.3.2.2). Catalysed by adenylosuccinate lyase: C2U31_15105.
(3) AMP <=> ADP. ATP + AMP <=> 2 ADP (R00127, EC 2.7.4.3). Catalysed by adenylate kinase: C2U31_24430.
(4) ADP <=> ATP. ATP + NDP <=> ADP + Nucleoside triphosphate (R00331, EC 2.7.4.6). Catalysed by nucleoside-diphosphate kinase: C2U31_25410.

## Reaction sequence 5 (genes listed for only part of it)
(1) UDP <=> dUDP. Reaction R02018 (C2U31_07980, C2U31_20205, C2U31_27110, C2U31_07975, C2U31_27115), as in step 7 of reaction sequence 1.
(2) dUDP <=> dUTP. Reaction R02331 (C2U31_25410), as in step 8 of reaction sequence 1.
(3) dUTP => dUMP. Reaction R02100. No gene is listed for this step.
(4) dUMP => dTMP. dUMP + 5,10-Methylenetetrahydrofolate <=> Dihydrofolate + dTMP (R02101, EC 2.1.1.45). Catalysed by thymidylate synthase: C2U31_00300.
(5) dTMP => dTDP. ATP + dTMP <=> ADP + dTDP (R02094, EC 2.7.4.9). Catalysed by dTMP kinase: C2U31_18495.
(6) dTDP <=> dTTP. ATP + dTDP <=> ADP + dTTP (R02093, EC 2.7.4.6). Catalysed by nucleoside-diphosphate kinase: C2U31_25410.

## Reaction sequence 6 (genes listed for only part of it)
(1) AMP => IMP. Reaction R00181. No gene is listed for this step.
(2) IMP => Inosine. IMP + H2O <=> Inosine + Orthophosphate (R01126, EC 3.1.3.5). Catalysed by 5'-nucleotidase: C2U31_01855; 5'/3'-nucleotidase: C2U31_21250; 5'-nucleotidase / UDP-sugar diphosphatase: C2U31_06400.
(3) From the substrate of step 1: AMP => Adenosine. AMP + H2O <=> Adenosine + Orthophosphate (R00183, EC 3.1.3.5). Catalysed by 5'-nucleotidase: C2U31_01855; 5'/3'-nucleotidase: C2U31_21250; 5'-nucleotidase / UDP-sugar diphosphatase: C2U31_06400.
(4) Adenosine => Inosine. Adenosine + H2O <=> Inosine + Ammonia (R01560, EC 3.5.4.4). Catalysed by purine-nucleoside/S-methyl-5'-thioadenosine phosphorylase / adenosine deaminase: C2U31_13625.
(5) Inosine <=> Hypoxanthine. Inosine + Orthophosphate <=> Hypoxanthine + alpha-D-Ribose 1-phosphate (R01863, EC 2.4.2.1). Catalysed by purine-nucleoside/S-methyl-5'-thioadenosine phosphorylase / adenosine deaminase: C2U31_13625.
(6) Hypoxanthine => Xanthine. Reaction R01768 or R01769. No gene is listed for this step.
(7) Xanthine => Urate. Reaction R02103 or R02107. No gene is listed for this step.

## Reaction sequence 7 (genes listed for only part of it)
(1) GMP => Guanosine. GMP + H2O <=> Guanosine + Orthophosphate (R01227, EC 3.1.3.5). Catalysed by 5'-nucleotidase: C2U31_01855; 5'/3'-nucleotidase: C2U31_21250; 5'-nucleotidase / UDP-sugar diphosphatase: C2U31_06400.
(2) Guanosine <=> Guanine. Guanosine + Orthophosphate <=> Guanine + alpha-D-Ribose 1-phosphate (R02147, EC 2.4.2.1). Catalysed by purine-nucleoside/S-methyl-5'-thioadenosine phosphorylase / adenosine deaminase: C2U31_13625.
(3) Guanine => Xanthine. Guanine + H2O <=> Xanthine + Ammonia (R01676, EC 3.5.4.3). Catalysed by guanine deaminase: C2U31_30130.
(4) Xanthine => Urate. Reaction R02103 or R02107. No gene is listed for this step.

## Further reactions
- AMP => Adenine. AMP + H2O <=> Adenine + D-Ribose 5-phosphate (R00182, EC 3.2.2.4). Catalysed by AMP nucleosidase: C2U31_20930.
- Adenine <=> AMP. AMP + Diphosphate <=> Adenine + 5-Phospho-alpha-D-ribose 1-diphosphate (R00190, EC 2.4.2.7). Catalysed by adenine phosphoribosyltransferase: C2U31_02960.
- Adenine => Hypoxanthine. Adenine + H2O <=> Hypoxanthine + Ammonia (R01244, EC 3.5.4.2). Catalysed by adenine deaminase: C2U31_16680.
- dGTP => Deoxyguanosine. dGTP + H2O <=> Deoxyguanosine + Triphosphate (R01856, EC 3.1.5.1). Catalysed by dGTPase: C2U31_04165.
- dGMP => Deoxyguanosine. dGMP + H2O <=> Deoxyguanosine + Orthophosphate (R01968, EC 3.1.3.5). Catalysed by 5'-nucleotidase: C2U31_01855; 5'/3'-nucleotidase: C2U31_21250; 5'-nucleotidase / UDP-sugar diphosphatase: C2U31_06400.
- dGMP <=> dGDP. ATP + dGMP <=> ADP + dGDP (R02090, EC 2.7.4.8). Catalysed by guanylate kinase: C2U31_20955.
- Cytosine => Uracil. Cytosine + H2O <=> Uracil + Ammonia (R00974, EC 3.5.4.1). Catalysed by cytosine/creatinine deaminase: C2U31_05150.
- Uracil => UMP. UMP + Diphosphate <=> Uracil + 5-Phospho-alpha-D-ribose 1-diphosphate (R00966, EC 2.4.2.9). Catalysed by uracil phosphoribosyltransferase: C2U31_28530.
- UMP => Uridine. UMP + H2O <=> Uridine + Orthophosphate (R00963, EC 3.1.3.5). Catalysed by 5'-nucleotidase: C2U31_01855; 5'/3'-nucleotidase: C2U31_21250; 5'-nucleotidase / UDP-sugar diphosphatase: C2U31_06400.
- CMP => Cytidine. CMP + H2O <=> Cytidine + Orthophosphate (R00511, EC 3.1.3.5). Catalysed by 5'-nucleotidase: C2U31_01855; 5'/3'-nucleotidase: C2U31_21250; 5'-nucleotidase / UDP-sugar diphosphatase: C2U31_06400.
- CMP <=> CDP. ATP + CMP <=> ADP + CDP (R00512, EC 2.7.4.25). Catalysed by CMP/dCMP kinase: C2U31_14190.
- dUMP => dUDP. ATP + dUMP <=> ADP + dUDP (R02098, EC 2.7.4.9). Catalysed by dTMP kinase: C2U31_18495.
- dUMP => Deoxyuridine. dUMP + H2O <=> Deoxyuridine + Orthophosphate (R02102, EC 3.1.3.5). Catalysed by 5'-nucleotidase: C2U31_01855; 5'/3'-nucleotidase: C2U31_21250; 5'-nucleotidase / UDP-sugar diphosphatase: C2U31_06400.
- dCMP => Deoxycytidine. dCMP + H2O <=> Deoxycytidine + Orthophosphate (R01664, EC 3.1.3.5). Catalysed by 5'-nucleotidase: C2U31_01855; 5'/3'-nucleotidase: C2U31_21250; 5'-nucleotidase / UDP-sugar diphosphatase: C2U31_06400.
- dCMP <=> dCDP. ATP + dCMP <=> ADP + dCDP (R01665, EC 2.7.4.25). Catalysed by CMP/dCMP kinase: C2U31_14190.
- dCTP => dUTP. dCTP + H2O <=> dUTP + Ammonia (R02325, EC 3.5.4.13). Catalysed by dCTP deaminase: C2U31_00445.
- dTMP => Thymidine. dTMP + H2O <=> Thymidine + Orthophosphate (R01569, EC 3.1.3.5). Catalysed by 5'-nucleotidase: C2U31_01855; 5'/3'-nucleotidase: C2U31_21250; 5'-nucleotidase / UDP-sugar diphosphatase: C2U31_06400.
- dTTP => dTMP. dTTP + H2O <=> dTMP + Diphosphate (R11323, EC 3.6.1.-). Catalysed by nucleoside triphosphate pyrophosphatase: C2U31_25785.
- Adenosine <=> AMP. ATP + Adenosine <=> ADP + AMP (R00185, EC 2.7.1.20). Catalysed by adenosine kinase: C2U31_07930.
- Adenosine <=> Adenine. Adenosine + Orthophosphate <=> Adenine + alpha-D-Ribose 1-phosphate (R01561, EC 2.4.2.1). Catalysed by purine-nucleoside/S-methyl-5'-thioadenosine phosphorylase / adenosine deaminase: C2U31_13625.
- Xanthosine 5'-phosphate => Xanthosine. Xanthosine 5'-phosphate + H2O <=> Xanthosine + Orthophosphate (R02719, EC 3.1.3.5). Catalysed by 5'-nucleotidase: C2U31_01855; 5'/3'-nucleotidase: C2U31_21250; 5'-nucleotidase / UDP-sugar diphosphatase: C2U31_06400.
- ATP => dATP. ATP + Formate <=> dATP + CO2 + H2O (R11634, EC 1.1.98.6). Catalysed by ribonucleoside-triphosphate reductase (formate): C2U31_19175.
- GTP => dGTP. GTP + Formate <=> dGTP + CO2 + H2O (R11633, EC 1.1.98.6). Catalysed by ribonucleoside-triphosphate reductase (formate): C2U31_19175.
- UTP => UMP. UTP + H2O <=> UMP + Diphosphate (R00662, EC 3.6.1.-). Catalysed by nucleoside triphosphate pyrophosphatase: C2U31_25785; UTP pyrophosphatase: C2U31_18260.
- UTP => dUTP. UTP + Formate <=> dUTP + CO2 + H2O (R11635, EC 1.1.98.6). Catalysed by ribonucleoside-triphosphate reductase (formate): C2U31_19175.
- CTP => CMP. CTP + H2O <=> CMP + Diphosphate (R00515, EC 3.6.1.-). Catalysed by nucleoside triphosphate pyrophosphatase: C2U31_25785.
- CTP => dCTP. CTP + Formate <=> dCTP + CO2 + H2O (R11636, EC 1.1.98.6). Catalysed by ribonucleoside-triphosphate reductase (formate): C2U31_19175.
- XTP => Xanthosine 5'-phosphate. XTP + H2O <=> Xanthosine 5'-phosphate + Diphosphate (R02720, EC 3.6.1.66). Catalysed by XTP/dITP diphosphohydrolase: rdgB (C2U31_20835).
- dIDP <=> dITP. ATP + dIDP <=> ADP + dITP (R03530, EC 2.7.4.6). Catalysed by nucleoside-diphosphate kinase: C2U31_25410.
- dITP => 2'-Deoxyinosine 5'-phosphate. dITP + H2O <=> 2'-Deoxyinosine 5'-phosphate + Diphosphate (R03531, EC 3.6.1.66). Catalysed by XTP/dITP diphosphohydrolase: rdgB.
- 2'-Deoxyinosine 5'-phosphate => Deoxyinosine. 2'-Deoxyinosine 5'-phosphate + H2O <=> Deoxyinosine + Orthophosphate (R12958, EC 3.1.3.5). Catalysed by 5'-nucleotidase: C2U31_01855; 5'/3'-nucleotidase: C2U31_21250; 5'-nucleotidase / UDP-sugar diphosphatase: C2U31_06400.
- IDP <=> ITP. ATP + IDP <=> ADP + ITP (R00722, EC 2.7.4.6). Catalysed by nucleoside-diphosphate kinase: C2U31_25410.
- dAMP <=> dADP. ATP + dAMP <=> ADP + dADP (R01547, EC 2.7.4.3). Catalysed by adenylate kinase: C2U31_24430.
- dAMP => Deoxyadenosine. dAMP + H2O <=> Deoxyadenosine + Orthophosphate (R02088, EC 3.1.3.5). Catalysed by 5'-nucleotidase: C2U31_01855; 5'/3'-nucleotidase: C2U31_21250; 5'-nucleotidase / UDP-sugar diphosphatase: C2U31_06400.

This pathway is Nucleotide metabolism - Achromobacter sp. AONIH1.
KEGG pathway achr01232
Class: Pathway map

## Modules complete in this genome
- Adenine ribonucleotide biosynthesis, IMP => ADP,ATP (M00049)
- Guanine ribonucleotide biosynthesis, IMP => GDP,GTP (M00050)
- Pyrimidine ribonucleotide biosynthesis, UMP => UDP/UTP,CDP/CTP (M00052)
- Deoxyribonucleotide biosynthesis, ADP/GDP/CDP/UDP => dATP/dGTP/dCTP/dUTP (M00053)
